D-Amino acid metabolism - Chlamydia trachomatis D-EC
KEGG pathway ctd00470
Organism: Chlamydia trachomatis D-EC (Prokaryotes > Bacteria > Chlamydiota > Chlamydia)
Genes are placed on KEGG's reference pathway by orthology. The organism may not use every step.
Class: Metabolism > Metabolism of other amino acids

Reactions
- D-Alanine => D-Alanyl-D-alanine. ATP + 2 D-Alanine <=> ADP + Orthophosphate + D-Alanyl-D-alanine (R01150, EC 6.3.2.4). Catalysed by D-alanine-D-alanine ligase: murC (CTDEC_0762).
- D-Glutamate => UDP-N-acetylmuramoyl-L-alanyl-D-glutamate. ATP + UDP-N-acetylmuramoyl-L-alanine + D-Glutamate <=> ADP + Orthophosphate + UDP-N-acetylmuramoyl-L-alanyl-D-glutamate (R02783, EC 6.3.2.9). Catalysed by UDP-N-acetylmuramoylalanine--D-glutamate ligase: murD (CTDEC_0758).
- LL-2,6-Diaminoheptanedioate <=> meso-2,6-Diaminoheptanedioate (R02735, EC 5.1.1.7). Catalysed by diaminopimelate epimerase: dapF (CTDEC_0430).
